Cardiolipin Biosynthesis CL(16:1(9Z)/20:3(11Z,14Z,17Z)/16:0/20:4(5Z,8Z,11Z,14Z)) (SMP0210799)

Organism: Homo sapiens
Category: Metabolite Pathway / Metabolic

Description
Cardiolipin (CL) is an important component of the inner mitochondrial membrane where it constitutes about 20% of the total lipid composition. It is essential for the optimal function of numerous enzymes that are involved in mitochondrial energy metabolism (Wikipedia). Cardiolipin biosynthesis occurs mainly in the mitochondria, but there also exists an alternative synthesis route for CDP-diacylglycerol that takes place in the endoplasmic reticulum. This second route may supplement this pathway. All membrane-localized enzymes are coloured dark green in the image. First, dihydroxyacetone phosphate (or glycerone phosphate) from glycolysis is used by the cytosolic enzyme glycerol-3-phosphate dehydrogenase [NAD(+)] to synthesize sn-glycerol 3-phosphate. Second, the mitochondrial outer membrane enzyme glycerol-3-phosphate acyltransferase esterifies an acyl-group to the sn-1 position of sn-glycerol 3-phosphate to form 1-acyl-sn-glycerol 3-phosphate (lysophosphatidic acid or LPA). Third, the enzyme 1-acyl-sn-glycerol-3-phosphate acyltransferase converts LPA into phosphatidic acid (PA or 1,2-diacyl-sn-glycerol 3-phosphate) by esterifying an acyl-group to the sn-2 position of the glycerol backbone. PA is then transferred to the inner mitochondrial membrane to continue cardiolipin synthesis. Fourth, magnesium-dependent phosphatidate cytidylyltransferase catalyzes the conversion of PA into CDP-diacylglycerol. Fifth, CDP-diacylglycerol--glycerol-3-phosphate 3-phosphatidyltransferase synthesizes phosphatidylglycerophosphate (PGP). Sixth, phosphatidylglycerophosphatase and protein-tyrosine phosphatase dephosphorylates PGP to form phosphatidylglycerol (PG). Last, cardiolipin synthase catalyzes the synthesis of cardiolipin by transferring a phosphatidyl group from a second CDP-diacylglycerol to PG. It requires a divalent metal cation cofactor.

Reactions among these elements
1. Dihydroxyacetone phosphate + NADH => Glycerol 3-phosphate + NAD; catalysed by Glycerol-3-phosphate dehydrogenase [NAD(+)], cytoplasmic (GPD1)

Proteins
Glycerol-3-phosphate dehydrogenase [NAD(+)], cytoplasmic (GPD1, P21695); 1-Acyl-sn-glycerol-3-phosphate acyltransferase epsilon (AGPAT5, Q9NUQ2); Phosphatidate cytidylyltransferase 2 (CDS2, O95674); CDP-diacylglycerol--glycerol-3-phosphate 3-phosphatidyltransferase, mitochondrial (PGS1, Q32NB8); Phosphatidylglycerophosphatase and protein-tyrosine phosphatase 1 (PTPMT1, Q8WUK0); Cardiolipin synthase (CRLS1, Q9UJA2); Glycerol-3-phosphate acyltransferase

Genes in the diagram
GPAM

Metabolites
CDP-DG(16:0/20:4(5Z,8Z,11Z,14Z)); Coenzyme A; Cytidine monophosphate; Cytidine triphosphate; Dihydroxyacetone phosphate; Eicosatrienoyl-CoA; Glycerol 3-phosphate; Hydrogen Ion; LysoPA(16:1(9Z)/0:0); NAD; NADH; PG(16:0/16:0); Phosphate; Pyrophosphate; Water

References
PMID 16678169, PMID 21173190, PMID 22409430, PMID 18238778, PMID 16460752, PMID 24549054, PMID 7772607, PMID 14702039, PMID 17974005